1196177.3 (emmamglass/PATHGENN): Metabolism of xenobiotics by cytochrome P450
Organism: Listeria monocytogenes serotype 1/2a str. 95-0093
21 reactions and 4 genes.
The model file names no subsystems; reactions are grouped by the subsystem or pathway that their identifiers have in BiGG, VMH, KEGG or MetaCyc, so a group may be only a fragment of its pathway.
The model names genes by KEGG entries, such as ppeo:ABE82_04575. These are probably homologs, not this organism's own genes.

1. 1,2-Dihydronaphthalene-1,2-diol dehydrogenase, EC 1.3.1.20
   1,2-Dihydronaphthalene-1,2-diol + NADP => 1,2-Naphthalenediol + NADPH + H+  (cytosol)
   Genes: ppeo:ABE82_04575

2. Trichloroethanol:NAD+ oxidoreductase, EC 1.1.1.1
   Chloral hydrate + NADH + H+ <=> Trichloroethanol + H2O + NAD  (cytosol)
   Genes: reh:H16_B1699 or btw:BF38_4662

3. glutathione-S-transferase, EC 2.5.1.18
   2,3-Epoxyaflatoxin B1 + GSH <=> Aflatoxin B1exo-8,9-epoxide-GSH  (cytosol)
   Genes: sar:SAR0971

4. 1,1-Dichloroethylene-Epoxide:Glutathione S-(Chloroepoxyethyl)Transferase [2-(S-Glutathionyl)Acetyl-Chloride-Forming], EC 2.5.1.18
   2,2-Dichlorooxirane + GSH <=> 2-(S-Glutathionyl)acetyl chloride + Cl- + H+  (cytosol)
   Genes: sar:SAR0971

5. Trichloroethene:Glutathione S-(1,2-Dichlorovinyl)Transferase, EC 2.5.1.18
   TCE + GSH <=> DCVG + H+ + Cl-  (cytosol)
   Genes: sar:SAR0971

6. 2-(S-Glutathionyl)Acetyl-Chloride:Glutathione 2-(S-Glutathionyl)Acetyltransferase, EC 2.5.1.18
   GSH + 2-(S-Glutathionyl)acetyl chloride <=> 2-(S-Glutathionyl)acetyl glutathione + H+ + Cl-  (cytosol)
   Genes: sar:SAR0971

7. Chloroacetyl-Chloride:Glutathione S-Chloroacetyltransferase, EC 2.5.1.18
   Chloroacetyl chloride + GSH <=> S-(2-Chloroacetyl)glutathione + H+ + Cl-  (cytosol)
   Genes: sar:SAR0971

8. 1-Nitro-5-Hydroxy-6-Glutathionyl-5,6-Dihydronaphthalene Glutathione-Lyase (Epoxide-Forming), EC 2.5.1.18
   1-Nitronaphthalene-5,6-oxide + GSH <=> 1-Nitro-5-hydroxy-6-glutathionyl-5,6-dihydronaphthalene  (cytosol)
   Genes: sar:SAR0971

9. 1-Nitro-7-Hydroxy-8-Glutathionyl-7,8-Dihydronaphthalene Glutathione-Lyase (Epoxide-Forming), EC 2.5.1.18
   1-Nitronaphthalene-7,8-oxide + GSH <=> 1-Nitro-7-hydroxy-8-glutathionyl-7,8-dihydronaphthalene  (cytosol)
   Genes: sar:SAR0971

10. 2,3-Dihydro-2-S-Glutathionyl-3-Hydroxy Bromobenzene Glutathione-Lyase (Epoxide-Forming), EC 2.5.1.18
   Bromobenzene-2,3-oxide + GSH <=> 2,3-Dihydro-2-S-glutathionyl-3-hydroxy bromobenzene  (cytosol)
   Genes: sar:SAR0971

11. 7,8-dihydro-7-hydroxy-8-S-glutathionyl-benzo[a]pyrene hydrolase, EC 2.5.1.18
   Benzo[a]pyrene-cis-7,8-dihydrodiol + GSH <=> 7,8-Dihydro-7-hydroxy-8-S-glutathionyl-benzo[a]pyrene + H2O  (cytosol)
   Genes: sar:SAR0971

12. (1S)-Hydroxy-(2S)-Glutathionyl-1,2-Dihydronaphthalene Glutathione-Lyase (Epoxide-Forming), EC 2.5.1.18
   (1S,2R)-Naphthalene epoxide + GSH <=> (1S)-Hydroxy-(2S)-glutathionyl-1,2-dihydronaphthalene  (cytosol)
   Genes: sar:SAR0971

13. S-(2,2-Dichloro-1-Hydroxy)Ethyl-Glutathione 2,2-Dichloroacetaldehyde-Lyase (Glutathione-Forming), EC 2.5.1.18
   2,2-Dichloroacetaldehyde + GSH <=> S-(2,2-Dichloro-1-hydroxy)ethyl glutathione  (cytosol)
   Genes: sar:SAR0971

14. 4,5-Dihydro-4-Hydroxy-5-S-Glutathionyl-Benzo[A]Pyrene Glutathione-Lyase (Epoxide-Forming), EC 2.5.1.18
   Benzo[a]pyrene-4,5-oxide + GSH <=> 4,5-Dihydro-4-hydroxy-5-S-glutathionyl-benzo[a]pyrene  (cytosol)
   Genes: sar:SAR0971

15. 2-Bromoacetaldehyde:Glutathione S-(Formylmethyl)Transferase, EC 2.5.1.18
   2-Bromoacetaldehyde + GSH <=> HBr + S-(Formylmethyl)glutathione + H+  (cytosol)
   Genes: sar:SAR0971

16. 1,2-Dibromoethane:Glutathione Ethylenetransferase, EC 2.5.1.18
   1,2-Dibromoethane + GSH <=> Glutathione episulfonium ion + H+ + 2 HBr  (cytosol)
   Genes: sar:SAR0971

17. (1R)-Glutathionyl-(2R)-Hydroxy-1,2-Dihydronaphthalene Glutathione-Lyase (Epoxide-Forming), EC 2.5.1.18
   GSH + (1S,2R)-Naphthalene epoxide <=> (1R)-Glutathionyl-(2R)-hydroxy-1,2-dihydronaphthalene  (cytosol)
   Genes: sar:SAR0971

18. 3,4-Dihydro-3-Hydroxy-4-S-Glutathionyl Bromobenzene Glutathione-Lyase (Epoxide-Forming), EC 2.5.1.18
   Bromobenzene-3,4-oxide + GSH <=> 3,4-Dihydro-3-hydroxy-4-S-glutathionyl bromobenzene  (cytosol)
   Genes: sar:SAR0971

19. 1-Nitro-5-Glutathionyl-6-Hydroxy-5,6-Dihydronaphthalene Glutathione-Lyase (Epoxide-Forming), EC 2.5.1.18
   GSH + 1-Nitronaphthalene-5,6-oxide <=> 1-Nitro-5-glutathionyl-6-hydroxy-5,6-dihydronaphthalene  (cytosol)
   Genes: sar:SAR0971

20. (1R)-Hydroxy-(2R)-Glutathionyl-1,2-Dihydronaphthalene Glutathione-Lyase (Epoxide-Forming), EC 2.5.1.18
   (1R,2S)-Naphthalene epoxide + GSH <=> (1R)-Hydroxy-(2R)-glutathionyl-1,2-dihydronaphthalene  (cytosol)
   Genes: sar:SAR0971

21. 1-Nitro-7-Glutathionyl-8-Hydroxy-7,8-Dihydronaphthalene Glutathione-Lyase (Epoxide-Forming), EC 2.5.1.18
   GSH + 1-Nitronaphthalene-7,8-oxide <=> 1-Nitro-7-glutathionyl-8-hydroxy-7,8-dihydronaphthalene  (cytosol)
   Genes: sar:SAR0971